Pentose phosphate pathway in Staphylococcus aureus HI049
Subsystem of AGORA2 Staphylococcus aureus HI049, a genome-scale metabolic model of Staphylococcus aureus HI049, version 2.01. It holds 20 reactions and 19 genes.

- ATP + 2-deoxy-D-ribose -> 2-deoxy-D-ribose 5-phosphate(2-) + ADP + H+ in the cytosol. Deoxyribokinase (EC 2.7.1.15), encoded by SUQ_RS16460.
- 2-deoxy-D-ribose 5-phosphate(2-) <-> Acetaldehyde + Glyceraldehyde 3-phosphate in the cytosol. 2-Deoxy-D-ribose-5-phosphate acetaldehyde-lyase (EC 4.1.2.4), encoded by SUQ_RS12335 or SUQ_RS15850.
- Glyceraldehyde 3-phosphate + Sedoheptulose 7-phosphate <-> D-Erythrose 4-phosphate + D-Fructose 6-phosphate in the cytosol. Transaldolase (EC 2.2.1.2), encoded by 1156994.3.1273_41.peg.
- Sedoheptulose 1,7-bisphosphate <-> Dihydroxyacetone phosphate + D-Erythrose 4-phosphate in the cytosol. Sedoheptulose 1,7-bisphosphate D-glyceraldehyde-3-phosphate-lyase (EC 4.1.2.13), encoded by SUQ_RS12275 or SUQ_RS14640.
- D-Erythrose 4-phosphate + D-xylulose 5-phosphate(2-) <-> D-Fructose 6-phosphate + Glyceraldehyde 3-phosphate in the cytosol. Transketolase (EC 2.2.1.1), encoded by 1156994.3.778_42.peg.
- alpha-D-Ribose 5-phosphate + D-xylulose 5-phosphate(2-) <-> Glyceraldehyde 3-phosphate + Sedoheptulose 7-phosphate in the cytosol. Transketolase (EC 2.2.1.1), encoded by 1156994.3.778_42.peg.
- ATP + Sedoheptulose 7-phosphate -> ADP + H+ + Sedoheptulose 1,7-bisphosphate in the cytosol. ATPSedoheptulose 7-phosphate 1-phosphotransferase (EC 2.7.1.11), encoded by SUQ_RS10060.
- 2-Deoxy-D-ribose 1-phosphate <-> 2-deoxy-D-ribose 5-phosphate(2-) in the cytosol. 2-Deoxy-D-Ribose 1-Phosphate 1, 5-Phosphomutase Ec:5.4.2.7, encoded by SUQ_RS15855.
- D-Glucose 6-phosphate + NADP+ -> 6-phospho-D-glucono-1,5-lactone + H+ + NADPH in the cytosol. glucose 6-phosphate dehydrogenase, encoded by SUQ_RS09165.
- 6-phospho-D-glucono-1,5-lactone + H2O -> 6-Phospho-D-gluconate + H+ in the cytosol. 6-Phosphogluconolactonase (EC 3.1.1.31), encoded by 1156994.3.1417_32.peg.
- 6-Phospho-D-gluconate + NADP+ -> CO2 + NADPH + D-ribulose 5-phosphate(2-) in the cytosol. Phosphogluconate Dehydrogenase (EC 1.1.1.351, 1.1.1.44), encoded by 1156994.3.1014_18.peg.
- D-ribulose 5-phosphate(2-) <-> D-xylulose 5-phosphate(2-) in the cytosol. Ribulose 5-Phosphate 3-Epimerase (EC 5.1.3.1), encoded by SUQ_RS07425.
- alpha-D-Ribose 5-phosphate <-> D-ribulose 5-phosphate(2-) in the cytosol. Ribose-5-Phosphate Isomerase (EC 5.3.1.6), encoded by SUQ_RS13325.
- ATP + D-gluconate -> 6-Phospho-D-gluconate + ADP + H+ in the cytosol. gluconokinase (EC 2.7.1.12), encoded by SUQ_RS14135.
- alpha-D-Ribose 1-phosphate <-> alpha-D-Ribose 5-phosphate in the cytosol. Phosphopentomutase (EC 5.4.2.-, 5.4.2.2, 5.4.2.7), encoded by SUQ_RS15855.
- ATP + alpha-D-Ribose 5-phosphate <-> AMP + H+ + 5-Phospho-alpha-D-ribose 1-diphosphate in the cytosol. Phosphoribosylpyrophosphate Synthetase (EC 2.7.6.1), encoded by SUQ_RS17510.
- ATP + D-ribose -> ADP + H+ + alpha-D-Ribose 5-phosphate in the cytosol. Ribokinase (EC 2.7.1.15), encoded by SUQ_RS16460.
- ATP + D-ribulose -> ADP + H+ + D-ribulose 5-phosphate(2-) in the cytosol. D-Ribulokinase (EC 2.7.1.47), encoded by SUQ_RS04395.
- ATP + L-Ribulose -> ADP + H+ + L-Ribulose 5-phosphate in the cytosol. L-ribulokinase (L-ribulose) (EC 2.7.1.16), encoded by SUQ_RS04395.
- NAD+ + xylitol <-> H+ + NADH + D-xylulose in the cytosol. Xylitol Dehydrogenase (D-Xyulose-Forming) (EC 1.1.1.9), encoded by SUQ_RS16380 or SUQ_RS16400.

Genes: SUQ_RS16460, SUQ_RS12335, SUQ_RS15850, SUQ_RS12275, SUQ_RS14640, SUQ_RS09165, 1156994.3.1014_18.peg, SUQ_RS14135, SUQ_RS10060, 1156994.3.1417_32.peg, SUQ_RS15855, SUQ_RS17510, SUQ_RS04395, SUQ_RS07425, SUQ_RS13325, 1156994.3.1273_41.peg, 1156994.3.778_42.peg, SUQ_RS16380, SUQ_RS16400